BV (cumbof/muODE): pyrimidine deoxyribonucleotides biosynthesis from CTP
Organism: an organism or community that the file does not name
45 reactions and 12 genes.

1. ATP phosphohydrolase (protein-secreting) (rxn00062_c0), EC 7.1.2.2
   H2O + ATP => H+ + Phosphate + ADP  (cytosol)
   Genes: CP000139_1_3032 or CP000139_1_3594 or CP000139_1_3585 or CP000139_1_4211 or CP000139_1_547

2. ATP:2'-deoxy-5-hydroxymethylcytidine-5'-diphosphate phosphotransferase (rxn00107_c0), EC 2.7.4.6
   ATP + 2'-Deoxy-5-hydroxymethylcytidine-5'-diphosphate <=> ADP + 2'-Deoxy-5-hydroxymethylcytidine-5'-triphosphate  (cytosol)
   Genes: CP000139_1_484

3. ATP:5-hydroxymethyldeoxycytidylate phosphotransferase (rxn00108_c0), EC 2.7.4.12, 2.7.4.13, 2.7.4.9
   ADP + 2'-Deoxy-5-hydroxymethylcytidine-5'-diphosphate <=> H+ + ATP + 5-Hydroxymethyldeoxycytidylate  (cytosol)

4. UDP phosphohydrolase (rxn00116_c0), EC 3.6.1.5
   H2O + UDP => 2 H+ + Phosphate + UMP  (cytosol)
   Genes: CP000139_1_547

5. ATP:UDP phosphotransferase (rxn00117_c0), EC 2.7.4.6
   ATP + UDP <=> ADP + UTP  (cytosol)
   Genes: CP000139_1_484

6. UTP phosphohydrolase (rxn00120_c0), EC 3.6.1.5
   H2O + UTP => H+ + Phosphate + UDP  (cytosol)
   Genes: CP000139_1_547

7. GDP phosphohydrolase (rxn00236_c0), EC 3.6.1.5
   H2O + GDP => 2 H+ + Phosphate + GMP  (cytosol)
   Genes: CP000139_1_547

8. ATP:GDP phosphotransferase (rxn00237_c0), EC 2.7.4.6
   ATP + GDP <=> ADP + GTP  (cytosol)
   Genes: CP000139_1_484

9. GTP phosphohydrolase (vesicle-releasing) (rxn00241_c0), EC 3.6.1.5
   H2O + GTP => H+ + Phosphate + GDP  (cytosol)
   Genes: CP000139_1_547

10. Thiamin diphosphate phosphohydrolase (rxn00436_c0), EC 3.6.1.15
   H2O + TPP => 2 H+ + Phosphate + Thiamine phosphate  (cytosol)

11. ATP:(d)GMP phosphotransferase (rxn01509_c0), EC 2.7.4.8
   H+ + ATP + dGMP <=> ADP + dGDP  (cytosol)
   Genes: CP000139_1_1673

12. ATP:dGDP phosphotransferase (rxn01353_c0), EC 2.7.4.6
   ATP + dGDP <=> ADP + dGTP  (cytosol)
   Genes: CP000139_1_484

13. nucleoside triphosphate phosphohydrolase (rxn09516_c0), EC 3.6.1.15
   H2O + dGTP => H+ + Phosphate + dGDP  (cytosol)

14. ATP:deoxynucleoside-phosphate phosphotransferase (rxn06630_c0), EC 2.7.4.25, 2.7.4.14, 2.7.4.13
   ATP + Deoxynucleoside phosphate <=> ADP + Deoxynucleoside diphosphate  (cytosol)

15. nucleoside-triphosphatase (XTP) (rxn09012_c0), EC 3.6.1.15
   H2O + XTP => H+ + Phosphate + XDP  (cytosol)

16. dCMP deaminase (CMP) (rxn10054_c0), EC 3.5.4.12
   H+ + H2O + CMP => NH3 + UMP  (cytosol)
   Genes: CP000139_1_2652

17. ATP:nucleoside-diphosphate phosphotransferase (rxn00238_c0), EC 2.7.4.6
   ATP + NDP <=> ADP + NTP  (cytosol)
   Genes: CP000139_1_484

18. NTP phosphohydrolase (rxn01666_c0), EC 3.6.1.15
   H2O + NTP => H+ + Phosphate + NDP  (cytosol)

19. CDP phosphohydrolase (rxn00366_c0), EC 3.6.1.5
   H2O + CDP => 2 H+ + Phosphate + CMP  (cytosol)
   Genes: CP000139_1_547

20. CTP phosphohydrolase (rxn00408_c0), EC 3.6.1.5
   H2O + CTP => H+ + Phosphate + CDP  (cytosol)
   Genes: CP000139_1_547

21. ATP:CDP phosphotransferase (rxn00409_c0), EC 2.7.4.6
   ATP + CDP <=> ADP + CTP  (cytosol)
   Genes: CP000139_1_484

22. 2'-Deoxycytidine diphosphate:oxidized-thioredoxin 2'-oxidoreductase (rxn06076_c0), EC 1.17.4.1
   CDP + trdrd => H2O + dCDP + trdox  (cytosol)
   Genes: CP000139_1_3128 and CP000139_1_3129

23. dCDP nucleotidohydrolase (rxn01221_c0), EC 3.6.1.9, 3.6.1.12, 3.6.1.65
   H2O + dCDP => 2 H+ + Phosphate + dCMP  (cytosol)
   Genes: CP000139_1_2524

24. dCMP aminohydrolase (rxn01217_c0), EC 3.5.4.12
   H+ + H2O + dCMP => NH3 + dUMP  (cytosol)
   Genes: CP000139_1_2652

25. ATP:dUMP phosphotransferase (rxn01517_c0), EC 2.7.4.12, 2.7.4.13, 2.7.4.9
   H+ + ATP + dUMP <=> ADP + dUDP  (cytosol)

26. ATP:dUDP phosphotransferase (rxn01678_c0), EC 2.7.4.6
   ATP + dUDP <=> ADP + dUTP  (cytosol)
   Genes: CP000139_1_484

27. dUTP nucleotidohydrolase (rxn01677_c0), EC 3.6.1.15
   H2O + dUTP => H+ + Phosphate + dUDP  (cytosol)

28. 5,10-Methylenetetrahydrofolate:dUMP C-methyltransferase (rxn01520_c0), EC 2.1.1.45
   5-10-Methylenetetrahydrofolate + dUMP => Dihydrofolate + dTMP  (cytosol)
   Genes: CP000139_1_1976

29. ATP:dTMP phosphotransferase (rxn01513_c0), EC 2.7.4.12, 2.7.4.13, 2.7.4.9
   H+ + ATP + dTMP <=> ADP + dTDP  (cytosol)

30. dTDP phosphohydrolase (rxn01511_c0), EC 3.6.1.5
   H2O + dTDP => 2 H+ + Phosphate + dTMP  (cytosol)
   Genes: CP000139_1_547

31. TMDSf (rxn11007_c0), EC 2.1.1.45
   5-10-Methylenetetrahydrofolate + dUMP + FMNH2 <=> H+ + FMN + Tetrahydrofolate + dTMP  (cytosol)
   Genes: CP000139_1_1976

32. ATP:dTDP phosphotransferase (rxn01512_c0), EC 2.7.4.6
   ATP + dTDP <=> ADP + TTP  (cytosol)
   Genes: CP000139_1_484

33. ATP:dCDP phosphotransferase (rxn01673_c0), EC 2.7.4.6
   ATP + dCDP <=> ADP + dCTP  (cytosol)
   Genes: CP000139_1_484

34. nucleoside triphosphate phosphohydrolase (rxn10584_c0), EC 3.6.1.15
   H2O + dCTP => H+ + Phosphate + dCDP  (cytosol)

35. 2'-Deoxyribonucleoside diphosphate:oxidized-thioredoxin 2'-oxidoreductase (rxn06641_c0), EC 1.17.4.1
   H2O + trdox + 2'-Deoxyribonucleoside diphosphate <=> trdrd + Ribonucleoside diphosphate  (cytosol)
   Genes: CP000139_1_3128 and CP000139_1_3129

36. 2'-Deoxyadenosine 5'-diphosphate:oxidized-thioredoxin 2'-oxidoreductase (rxn05231_c0), EC 1.17.4.1
   ADP + trdrd => H2O + dADP + trdox  (cytosol)
   Genes: CP000139_1_3128 and CP000139_1_3129

37. ATP:dADP phosphotransferase (rxn00839_c0), EC 2.7.4.6
   ATP + dADP <=> ADP + dATP  (cytosol)
   Genes: CP000139_1_484

38. nucleoside triphosphate phosphohydrolase (rxn10583_c0), EC 3.6.1.15
   H2O + dATP => H+ + Phosphate + dADP  (cytosol)

39. 2'-Deoxyguanosine 5'-diphosphate:oxidized-thioredoxin 2'-oxidoreductase (rxn05233_c0), EC 1.17.4.1
   GDP + trdrd => H2O + dGDP + trdox  (cytosol)
   Genes: CP000139_1_3128 and CP000139_1_3129

40. 2'-Deoxyuridine 5'-diphosphate:oxidized-thioredoxin 2'-oxidoreductase (rxn06075_c0), EC 1.17.4.1
   UDP + trdrd => H2O + dUDP + trdox  (cytosol)
   Genes: CP000139_1_3128 and CP000139_1_3129

41. ITP phosphohydrolase (rxn00513_c0), EC 3.6.1.5
   H2O + ITP => H+ + Phosphate + IDP  (cytosol)
   Genes: CP000139_1_547

42. ATP:IDP phosphotransferase (rxn00515_c0), EC 2.7.4.6
   ATP + IDP <=> ADP + ITP  (cytosol)
   Genes: CP000139_1_484

43. IDP phosphohydrolase (rxn00706_c0), EC 3.6.1.5
   H2O + IDP => 2 H+ + Phosphate + IMP  (cytosol)
   Genes: CP000139_1_547

44. ATP:dIDP phosphotransferase (rxn02517_c0), EC 2.7.4.6
   ATP + dIDP <=> ADP + dITP  (cytosol)
   Genes: CP000139_1_484

45. nucleoside-triphosphatase (dITP) (rxn09011_c0), EC 3.6.1.15
   H2O + dITP => H+ + Phosphate + dIDP  (cytosol)